Galactose metabolism in Anaerostipes sp. 992a
Subsystem of 1261637.0 (lanl/friendlyNets), a genome-scale metabolic model of Anaerostipes sp. 992a. It holds 16 reactions and 21 genes.
The model file names no subsystems; reactions are grouped by the subsystem or pathway that their identifiers have in BiGG, VMH, KEGG or MetaCyc, so a group may be only a fragment of its pathway.

reaction | equation | compartment | EC | gene rule | PMID
rxn00214_c0: UDPglucose 4-epimerase | UDP-glucose <-> UDP-galactose | cytosol | 5.1.3.2 | WP_075670197.1 or WP_075669266.1 | -
rxn00358_c0: UDP-D-galactopyranose furanomutase | UDP-galactose <-> UDP-D-galacto-1,4-furanose | cytosol | 5.4.99.9 | WP_075669965.1 | -
rxn00701_c0: UDPglucose:alpha-D-galactose-1-phosphate uridylyltransferase | UDP-glucose + D-Galactose 1-phosphate <-> UDP-galactose + Glucose-1-phosphate | cytosol | 2.7.7.12 | WP_075671739.1 | -
rxn06934_c0: Protein-N(pai)-phosphohistidine:sugar N(pai)-phosphotransferase | Dulcose + Protein N-pros-phosphohistidine <-> Galactitol 1-phosphate + Protein histidine | cytosol | 2.7.1.69 | WP_075670132.1 or WP_075670397.1 or WP_075670877.1 or WP_075670132.1 or WP_075670395.1 or WP_075670132.1 or WP_075670394.1 | -
rxn03856_c0: Galactitol-1-phosphate:NAD oxidoreductase | NAD + Galactitol 1-phosphate <-> NADH + H+ + D-Tagatose 6-phosphate | cytosol | 1.1.1.-, 1.1.1.251 | WP_075672440.1 | -
rxn02314_c0: ATP:D-tagatose-6-phosphate 1-phosphotransferase | D-Tagatose 6-phosphate + ATP -> D-Tagatose 1,6-biphosphate + ADP + H+ | cytosol | 2.7.1.11, 2.7.1.144, 2.7.1.56 | WP_075670945.1 or WP_075669862.1 | -
rxn03504_c0: N-Acetyl-D-galactosamine 6-phosphate amidohydrolase | N-Acetyl-D-galactosamine 6-phosphate + H2O <-> D-Galactosamine 6-phosphate + Acetate | cytosol | 3.5.1.25 | WP_075669205.1 | -
rxn02596_c0: a-galactosidase (stachyose) | Stachyose + H2O -> Galactose + Melitose | cytosol | 3.2.1.22 | WP_075669177.1 or WP_075669499.1 | -
rxn00817_c0: melibiose galactohydrolase | Melibiose + H2O <-> Galactose + D-Glucose | cytosol | 3.2.1.22 | WP_075669177.1 or WP_075669499.1 | -
rxn00808_c0: ATP:D-galactose 1-phosphotransferase | ATP + Galactose -> ADP + H+ + D-Galactose 1-phosphate | cytosol | 2.7.1.6 | WP_075670198.1 | -
rxn00355_c0: UTP:alpha-D-galactose-1-phosphate uridylyltransferase | D-Galactose 1-phosphate + UTP -> PPi + UDP-galactose | cytosol | 2.7.7.10 | WP_075671739.1 | -
rxn00818_c0: Raffinose galactohydrolase | Melitose + H2O -> Sucrose + Galactose | cytosol | 3.2.1.22 | WP_075669177.1 or WP_075669499.1 | -
rxn00575_c0: sucrose glucohydrolase | Sucrose + H2O -> D-Glucose + D-Fructose | cytosol | 3.2.1.10, 3.2.1.20, 3.2.1.48 | WP_075671382.1 or WP_075671378.1 or WP_075670232.1 | -
rxn01737_c0: Raffinose fructohydrolase | H2O + Melitose -> D-Fructose + Melibiose | cytosol | 3.2.1.26 | WP_075669176.1 | -
rxn02332_c0: Lactose 6-phosphate 6-phosphogalactohydrolase | H2O + Lactose-6-phosphate -> beta-D-Glucose + 6-Phospho-D-galactose | cytosol | 3.2.1.85 | WP_075669820.1 | -
rxn03838_c0: rxn03838 | Manninotriose + H2O -> Galactose + Melibiose | cytosol | 3.2.1.22 | WP_075669177.1 or WP_075669499.1 | -